SRR9275564.asm1 (Gibbons-Lab/2021_microbiome_course_data): Cell Envelope Biosynthesis
Organism: an organism or community that the file does not name
48 reactions and 35 genes.
The model file names no subsystems; reactions are grouped by the subsystem or pathway that their identifiers have in BiGG, VMH, KEGG or MetaCyc, so a group may be only a fragment of its pathway.

reaction | equation | compartment | EC | gene rule | PMID
3HAD80: 3-hydroxyacyl-[acyl-carrier-protein] dehydratase (n-C8:0) | (R)-3-Hydroxyoctanoyl-[acyl-carrier protein] -> H2O + Trans-Oct-2-enoyl-[acyl-carrier protein] | cytosol | 2.3.1.-, 2.3.1.85, 2.3.1.86, 4.2.1.58, 4.2.1.59, 4.2.1.61 | k141_115_114 | -
EAR80x: Enoyl-[acyl-carrier-protein] reductase (NADH) (n-C8:0) | H+ + NADH + Trans-Oct-2-enoyl-[acyl-carrier protein] -> NAD+ + Octanoyl-ACP (n-C8:0ACP) | cytosol | 2.3.1.- | k141_236_55 | -
FA80ACPHi: Fatty-acyl-ACP hydrolase | H2O + Octanoyl-ACP (n-C8:0ACP) -> Acyl carrier protein + H+ + Octanoate (n-C8:0) | cytosol | 3.1.2.21 | k141_282_159 | -
AACPS2: Acyl-[acyl-carrier-protein] synthetase  (n-C14:1) | Acyl carrier protein + ATP + Tetradecenoate (n-C14:1) -> AMP + Diphosphate + Cis-tetradec-7-enoyl-[acyl-carrier protein] (n-C14:1) | cytosol | 6.2.1.20 | k141_199_105 or k141_301_124 or (k141_197_16 and k141_199_105) | -
FA141ACPHi: Fatty-acyl-ACP hydrolase | H2O + Cis-tetradec-7-enoyl-[acyl-carrier protein] (n-C14:1) -> Acyl carrier protein + H+ + Tetradecenoate (n-C14:1) | cytosol | 3.1.2.14 | k141_282_159 | -
AACPS4: Acyl-[acyl-carrier-protein] synthetase  (n-C16:1) | Acyl carrier protein + ATP + Hexadecenoate (n-C16:1) -> AMP + Cis-hexadec-9-enoyl-[acyl-carrier protein] (n-C16:1) + Diphosphate | cytosol | - | k141_199_105 or k141_301_124 or (k141_197_16 and k141_199_105) | -
FA161ACPHi: Fatty-acyl-ACP hydrolase | H2O + Cis-hexadec-9-enoyl-[acyl-carrier protein] (n-C16:1) -> Acyl carrier protein + H+ + Hexadecenoate (n-C16:1) | cytosol | 3.1.2.14 | k141_282_159 | -
AACPS7: Acyl-[acyl-carrier-protein] synthetase  (n-C12:0) | Acyl carrier protein + ATP + Dodecanoate (n-C12:0) -> AMP + Dodecanoyl-ACP (n-C12:0ACP) + Diphosphate | cytosol | 6.2.1. | k141_199_105 or k141_301_124 or (k141_197_16 and k141_199_105) | -
FA120ACPHi: Fatty-acyl-ACP hydrolase | Dodecanoyl-ACP (n-C12:0ACP) + H2O -> Acyl carrier protein + Dodecanoate (n-C12:0) + H+ | cytosol | 3.1.2.21 | k141_282_159 | -
AACPS9: Acyl-[acyl-carrier-protein] synthetase  (n-C8:0) | Acyl carrier protein + ATP + Octanoate (n-C8:0) -> AMP + Octanoyl-ACP (n-C8:0ACP) + Diphosphate | cytosol | 6.2.1. | k141_199_105 or k141_301_124 or (k141_197_16 and k141_199_105) | -
ALAALAr: D-alanine-D-alanine ligase (reversible) | 2 D-Alanine + ATP <-> ADP + D-Alanyl-D-alanine + H+ + Phosphate | cytosol | 6.3.2.4 | k141_120_48 | -
UGMDDS: UDP-N-acetylmuramoyl-L-alanyl-D-glutamyl-meso-2,6-diaminopimeloyl-D-alanyl-D-alanine synthetase | D-Alanyl-D-alanine + ATP + UDP-N-acetylmuramoyl-L-alanyl-D-gamma-glutamyl-meso-2,6-diaminopimelate -> ADP + H+ + Phosphate + UDP-N-acetylmuramoyl-L-alanyl-D-glutamyl-meso-2,6-diaminopimeloyl-D-alanyl-D-alanine | cytosol | 6.3.2.10 | k141_115_29 or k141_120_71 | -
PAPPT3: Phospho-N-acetylmuramoyl-pentapeptide-transferase (meso-2,6-diaminopimelate) | Undecaprenyl phosphate + UDP-N-acetylmuramoyl-L-alanyl-D-glutamyl-meso-2,6-diaminopimeloyl-D-alanyl-D-alanine -> Undecaprenyl-diphospho-N-acetylmuramoyl-L-alanyl-D-glutamyl-meso-2,6-diaminopimeloyl-D-alanyl-D-alanine + UMP | cytosol | 2.7.8.13 | k141_120_180 | -
UAGPT3: UDP-N-acetylglucosamine-N-acetylmuramyl-(pentapeptide)pyrophosphoryl-undecaprenol N-acetylglucosamine transferase | UDP-N-acetyl-D-glucosamine + Undecaprenyl-diphospho-N-acetylmuramoyl-L-alanyl-D-glutamyl-meso-2,6-diaminopimeloyl-D-alanyl-D-alanine -> H+ + Undecaprenyl-diphospho-N-acetylmuramoyl-(N-acetylglucosamine)-L-ala-D-glu-meso-2,6-diaminopimeloyl-D-ala-D-ala + UDP | cytosol | 2.4.1.227 | k141_120_183 | -
FACOAL100t2pp: Fatty-acid-CoA ligase (decanoate transport via vectoral Co-A coupling) | ATP [cytosol] + CoA [cytosol] + Decanoate (n-C10:0) [periplasm] + H+ [periplasm] -> AMP [cytosol] + Decanoyl-CoA (n-C10:0CoA) [cytosol] + H+ [cytosol] + Diphosphate [cytosol] | several | - | k141_120_27 or k141_180_86 or k141_180_99 or k141_301_124 | -
FACOAE100: Fatty-acid-CoA thioesterase (decanoate) | Decanoyl-CoA (n-C10:0CoA) + H2O -> CoA + Decanoate (n-C10:0) + H+ | cytosol | 3.1.2.2 | - | -
FACOAL120t2pp: Fatty-acid-CoA ligase (dodecanoate transport via vectoral Co-A coupling) | ATP [cytosol] + CoA [cytosol] + Dodecanoate (n-C12:0) [periplasm] + H+ [periplasm] -> AMP [cytosol] + Dodecanoyl-CoA (n-C12:0CoA) [cytosol] + H+ [cytosol] + Diphosphate [cytosol] | several | - | k141_120_27 or k141_180_86 or k141_180_99 or k141_301_124 | -
FACOAE120: Fatty-acid-CoA thioesterase (dodecanoate) | Dodecanoyl-CoA (n-C12:0CoA) + H2O -> CoA + Dodecanoate (n-C12:0) + H+ | cytosol | 3.1.2.2 | - | -
FACOAL140t2pp: Fatty-acid-CoA ligase (tetradecanoate transport via vectoral Co-A coupling) | ATP [cytosol] + CoA [cytosol] + H+ [periplasm] + Tetradecanoate (n-C14:0) [periplasm] -> AMP [cytosol] + H+ [cytosol] + Diphosphate [cytosol] + Tetradecanoyl-CoA (n-C14:0CoA) [cytosol] | several | - | k141_120_27 or k141_180_86 or k141_180_99 or k141_301_124 | -
FACOAE140: Fatty-acid-CoA thioesterase (tetradecanoate) | H2O + Tetradecanoyl-CoA (n-C14:0CoA) -> CoA + H+ + Tetradecanoate (n-C14:0) | cytosol | 3.1.2.2 | - | -
FACOAL141t2pp: Fatty-acid-CoA ligase (tetradecenoate transport via vectoral Co-A coupling) | ATP [cytosol] + CoA [cytosol] + H+ [periplasm] + Tetradecenoate (n-C14:1) [periplasm] -> AMP [cytosol] + H+ [cytosol] + Diphosphate [cytosol] + Tetradecenoyl-CoA (n-C14:1CoA) [cytosol] | several | - | k141_120_27 or k141_180_86 or k141_180_99 or k141_301_124 | -
FACOAE141: Fatty-acid-CoA thioesterase (tetradecenoate) | H2O + Tetradecenoyl-CoA (n-C14:1CoA) -> CoA + H+ + Tetradecenoate (n-C14:1) | cytosol | - | - | -
FACOAL160t2pp: Fatty-acid-CoA ligase (hexadecanoate transport via vectoral Co-A coupling) | ATP [cytosol] + CoA [cytosol] + H+ [periplasm] + Hexadecanoate (n-C16:0) [periplasm] -> AMP [cytosol] + H+ [cytosol] + Palmitoyl-CoA (n-C16:0CoA) [cytosol] + Diphosphate [cytosol] | several | - | k141_120_27 or k141_180_86 or k141_180_99 or k141_301_124 | -
FACOAE160: Fatty-acid-CoA thioesterase (hexadecanoate) | H2O + Palmitoyl-CoA (n-C16:0CoA) -> CoA + H+ + Hexadecanoate (n-C16:0) | cytosol | 3.1.2.2, 3.1.2.22 | - | -
FACOAL161t2pp: Fatty-acid-CoA ligase (hexadecenoate transport via vectoral Co-A coupling) | ATP [cytosol] + CoA [cytosol] + H+ [periplasm] + Hexadecenoate (n-C16:1) [periplasm] -> AMP [cytosol] + H+ [cytosol] + Hexadecenoyl-CoA (n-C16:1CoA) [cytosol] + Diphosphate [cytosol] | several | - | k141_120_27 or k141_180_86 or k141_180_99 or k141_301_124 | -
FACOAE161: Fatty-acid-CoA thioesterase (hexadecenoate) | H2O + Hexadecenoyl-CoA (n-C16:1CoA) -> CoA + H+ + Hexadecenoate (n-C16:1) | cytosol | - | - | -
FACOAL180t2pp: Fatty-acid-CoA ligase (octadecanoate transport via vectoral Co-A coupling) | ATP [cytosol] + CoA [cytosol] + H+ [periplasm] + Octadecanoate (n-C18:0) [periplasm] -> AMP [cytosol] + H+ [cytosol] + Diphosphate [cytosol] + Stearoyl-CoA (n-C18:0CoA) [cytosol] | several | - | k141_120_27 or k141_180_86 or k141_180_99 or k141_301_124 | -
FACOAE180: Fatty-acid-CoA thioesterase (octadecanoate) | H2O + Stearoyl-CoA (n-C18:0CoA) -> CoA + H+ + Octadecanoate (n-C18:0) | cytosol | 3.1.2.2 | - | -
FACOAL181t2pp: Fatty-acid-CoA ligase (octadecenoate transport via vectoral Co-A coupling) | ATP [cytosol] + CoA [cytosol] + H+ [periplasm] + Octadecenoate (n-C18:1) [periplasm] -> AMP [cytosol] + H+ [cytosol] + Octadecenoyl-CoA (n-C18:1CoA) [cytosol] + Diphosphate [cytosol] | several | - | k141_120_27 or k141_180_86 or k141_180_99 or k141_301_124 | -
FACOAE181: Fatty-acid-CoA thioesterase (octadecenoate) | H2O + Octadecenoyl-CoA (n-C18:1CoA) -> CoA + H+ + Octadecenoate (n-C18:1) | cytosol | - | - | -
FACOAL60t2pp: Fatty-acid-CoA ligase (hexanoate transport via vectoral Co-A coupling) | ATP [cytosol] + CoA [cytosol] + H+ [periplasm] + Hexanoate (n-C6:0) [periplasm] -> AMP [cytosol] + H+ [cytosol] + Hexanoyl-CoA (n-C6:0CoA) [cytosol] + Diphosphate [cytosol] | several | - | k141_120_27 or k141_180_86 or k141_180_99 or k141_301_124 | -
FACOAE60: Fatty-acid-CoA thioesterase (hexanoate) | H2O + Hexanoyl-CoA (n-C6:0CoA) -> CoA + H+ + Hexanoate (n-C6:0) | cytosol | - | - | -
FACOAL80t2pp: Fatty-acid-CoA ligase (octanoate transport via vectoral Co-A coupling) | ATP [cytosol] + CoA [cytosol] + H+ [periplasm] + Octanoate (n-C8:0) [periplasm] -> AMP [cytosol] + H+ [cytosol] + Octanoyl-CoA (n-C8:0CoA) [cytosol] + Diphosphate [cytosol] | several | - | k141_120_27 or k141_180_86 or k141_180_99 or k141_301_124 | -
G1PACT: Glucosamine-1-phosphate N-acetyltransferase | Acetyl-CoA + D-Glucosamine 1-phosphate -> N-Acetyl-D-glucosamine 1-phosphate + CoA + H+ | cytosol | 2.3.1.157, 2.3.1.4 | k141_218_41 or k141_36_15 | -
UAGDP: UDP-N-acetylglucosamine diphosphorylase | N-Acetyl-D-glucosamine 1-phosphate + H+ + UTP -> Diphosphate + UDP-N-acetyl-D-glucosamine | cytosol | 2.7.7.23 | k141_218_41 or k141_36_15 | -
UAGCVT: UDP-N-acetylglucosamine 1-carboxyvinyltransferase | Phosphoenolpyruvate + UDP-N-acetyl-D-glucosamine -> Phosphate + UDP-N-acetyl-3-O-(1-carboxyvinyl)-D-glucosamine | cytosol | 2.5.1.7 | k141_225_174 | -
UAPGR: UDP-N-acetylenolpyruvoylglucosamine reductase | H+ + NADPH + UDP-N-acetyl-3-O-(1-carboxyvinyl)-D-glucosamine -> NADP+ + UDP-N-acetylmuramate | cytosol | 1.3.1.98 | k141_225_31 or k141_236_68 | -
UAMAS: UDP-N-acetylmuramoyl-L-alanine synthetase | L-Alanine + ATP + UDP-N-acetylmuramate -> ADP + H+ + Phosphate + UDP-N-acetylmuramoyl-L-alanine | cytosol | 6.3.2.8 | k141_120_181 or k141_120_184 | -
UAMAGS: UDP-N-acetylmuramoyl-L-alanyl-D-glutamate synthetase | ATP + D-Glutamate + UDP-N-acetylmuramoyl-L-alanine -> ADP + H+ + Phosphate + UDP-N-acetylmuramoyl-L-alanyl-D-glutamate | cytosol | 6.3.2.9 | k141_120_181 | -
UAAGDS: UDP-N-acetylmuramoyl-L-alanyl-D-glutamyl-meso-2,6-diaminopimelate synthetase | Meso-2,6-Diaminoheptanedioate + ATP + UDP-N-acetylmuramoyl-L-alanyl-D-glutamate -> ADP + H+ + Phosphate + UDP-N-acetylmuramoyl-L-alanyl-D-gamma-glutamyl-meso-2,6-diaminopimelate | cytosol | 6.3.2.13 | k141_120_179 | -
GALUi: UTP-glucose-1-phosphate uridylyltransferase (irreversible) | D-Glucose 1-phosphate + H+ + UTP -> Diphosphate + UDPglucose | cytosol | 2.7.7.64, 2.7.7.9 | k141_279_2 or k141_333_5 | -
GF6PTA: Glutamine-fructose-6-phosphate transaminase | D-Fructose 6-phosphate + L-Glutamine -> D-Glucosamine 6-phosphate + L-Glutamate | cytosol | 2.6.1.16 | k141_301_101 | -
PGAMT: Phosphoglucosamine mutase | D-Glucosamine 1-phosphate <-> D-Glucosamine 6-phosphate | cytosol | 5.4.2.10 | k141_236_46 or k141_350_92 | -
GLUR: Glutamate racemase | D-Glutamate <-> L-Glutamate | cytosol | 5.1.1.3 | k141_120_40 | -
MAN1PT2: Mannose-1-phosphate guanylyltransferase (GDP) | GDP + H+ + D-Mannose 1-phosphate -> GDP-D-mannose + Phosphate | cytosol | 2.7.7.22 | k141_199_27 or k141_36_19 or k141_8_36 | -
MI1PP: Myo-inositol 1-phosphatase | H2O + 1D-myo-Inositol 1-phosphate -> Myo-Inositol + Phosphate | cytosol | 3.1.3.25 | k141_180_49 or k141_203_8 | -
UDCPDP: Undecaprenyl-diphosphatase | H2O + Undecaprenyl diphosphate -> H+ + Phosphate + Undecaprenyl phosphate | cytosol | - | k141_122_110 or k141_262_15 | -
UDCPDPex: Undecaprenyl-diphosphatase (periplasm) | H2O + Undecaprenyl diphosphate -> H+ + Phosphate + Undecaprenyl phosphate | extracellular space | - | k141_262_15 | -